# Tryptophan metabolism - Haemophilus influenzae 723
KEGG pathway hix00380
Organism: Haemophilus influenzae 723 (Prokaryotes > Bacteria > other Gammaproteobacteria > Haemophilus)
The steps and any description are KEGG's general ones. This genome's genes are matched to them by orthology.
Class: Metabolism > Amino acid metabolism

Reactions
* L-Tryptophan => Indole. L-Tryptophan + H2O <=> Indole + Pyruvate + Ammonia (R00673, EC 4.1.99.1). Catalysed by tryptophanase: tnaA (NTHI723_00998).
* 3-Hydroxyanthranilate => Cinnavalininate. 2 3-Hydroxyanthranilate + 4 Oxygen <=> Cinnavalininate + 2 Superoxide + 2 Hydrogen peroxide + 2 H+ (R02670, EC 1.11.1.6). Catalysed by catalase: katA (NTHI723_00685).
* 2-Oxoadipate => Glutaryl-CoA. 2-Oxoadipate + CoA + NAD+ <=> Glutaryl-CoA + CO2 + NADH + H+ (R01933, EC 1.2.1.-). Catalysed by dihydrolipoyl dehydrogenase: lpdA (NTHI723_00331); 2-oxoglutarate dehydrogenase E2 component (dihydrolipoamide succinyltransferase): sucB (NTHI723_00356).
* Acetoacetyl-CoA => Acetyl-CoA. 2 Acetyl-CoA <=> CoA + Acetoacetyl-CoA (R00238, EC 2.3.1.9). Catalysed by acetyl-CoA C-acetyltransferase: thlA (NTHI723_00839).
